# Cardiolipin Biosynthesis CL(i-13:0/17:0/i-20:0/i-20:0) (SMP0690657)

Organism: Rattus norvegicus
Category: Metabolite Pathway / Metabolic
Propagated by homology from SMP0237360

## Description
Cardiolipin (CL) is an important component of the inner mitochondrial membrane where it constitutes about 20% of the total lipid composition. It is essential for the optimal function of numerous enzymes that are involved in mitochondrial energy metabolism (Wikipedia). Cardiolipin biosynthesis occurs mainly in the mitochondria, but there also exists an alternative synthesis route for CDP-diacylglycerol that takes place in the endoplasmic reticulum. This second route may supplement this pathway. All membrane-localized enzymes are coloured dark green in the image. First, dihydroxyacetone phosphate (or glycerone phosphate) from glycolysis is used by the cytosolic enzyme glycerol-3-phosphate dehydrogenase [NAD(+)] to synthesize sn-glycerol 3-phosphate. Second, the mitochondrial outer membrane enzyme glycerol-3-phosphate acyltransferase esterifies an acyl-group to the sn-1 position of sn-glycerol 3-phosphate to form 1-acyl-sn-glycerol 3-phosphate (lysophosphatidic acid or LPA). Third, the enzyme 1-acyl-sn-glycerol-3-phosphate acyltransferase converts LPA into phosphatidic acid (PA or 1,2-diacyl-sn-glycerol 3-phosphate) by esterifying an acyl-group to the sn-2 position of the glycerol backbone. PA is then transferred to the inner mitochondrial membrane to continue cardiolipin synthesis. Fourth, magnesium-dependent phosphatidate cytidylyltransferase catalyzes the conversion of PA into CDP-diacylglycerol. Fifth, CDP-diacylglycerol--glycerol-3-phosphate 3-phosphatidyltransferase synthesizes phosphatidylglycerophosphate (PGP). Sixth, phosphatidylglycerophosphatase and protein-tyrosine phosphatase dephosphorylates PGP to form phosphatidylglycerol (PG). Last, cardiolipin synthase catalyzes the synthesis of cardiolipin by transferring a phosphatidyl group from a second CDP-diacylglycerol to PG. It requires a divalent metal cation cofactor.

## References
PMID 15057822, PMID 22673903, PMID 15489334, PMID 15632090